A KEGG organism pathway
Organism: Shewanella alkalitolerans (Prokaryotes > Bacteria > other Gammaproteobacteria > Shewanella)
Genes are placed on KEGG's reference pathway by orthology. The organism may not use every step.

## Reaction sequence 1
Step 1: Acetyl-[acyl-carrier protein] + Malonyl-[acyl-carrier protein] => Acetoacetyl-[acp]. Acetyl-[acyl-carrier protein] + Malonyl-[acyl-carrier protein] <=> Acetoacetyl-[acp] + CO2 + Acyl-carrier protein (R04355, EC 2.3.1.179, 2.3.1.41). Catalysed by 3-oxoacyl-[acyl-carrier-protein] synthase I: fabB (K0J45_12405), K0J45_18075; 3-oxoacyl-[acyl-carrier-protein] synthase II: fabF (K0J45_08150), K0J45_18090.
Step 2: Acetoacetyl-[acp] => (3R)-3-Hydroxybutanoyl-[acyl-carrier protein]. (3R)-3-Hydroxybutanoyl-[acyl-carrier protein] + NADP+ <=> Acetoacetyl-[acp] + NADPH + H+ (R04533, EC 1.1.1.100). Catalysed by 3-oxoacyl-[acyl-carrier protein] reductase: fabG (K0J45_08140), K0J45_08495, K0J45_18085.
Step 3: (3R)-3-Hydroxybutanoyl-[acyl-carrier protein] => But-2-enoyl-[acyl-carrier protein]. (3R)-3-Hydroxybutanoyl-[acyl-carrier protein] <=> But-2-enoyl-[acyl-carrier protein] + H2O (R04428, EC 4.2.1.59). Catalysed by 3-hydroxyacyl-[acyl-carrier protein] dehydratase / trans-2-decenoyl-[acyl-carrier protein] isomerase: fabA (K0J45_09190); 3-hydroxyacyl-[acyl-carrier-protein] dehydratase: fabZ (K0J45_13490).
Step 4: But-2-enoyl-[acyl-carrier protein] => Butyryl-[acp]. Butyryl-[acp] + NAD+ <=> But-2-enoyl-[acyl-carrier protein] + NADH + H+ (R04429, EC 1.3.1.9). Catalysed by enoyl-[acyl-carrier protein] reductase / trans-2-enoyl-CoA reductase (NAD+): K0J45_12870.
Step 5: Butyryl-[acp] + Malonyl-[acyl-carrier protein] => 3-Oxohexanoyl-[acp]. Butyryl-[acp] + Malonyl-[acyl-carrier protein] <=> 3-Oxohexanoyl-[acp] + CO2 + Acyl-carrier protein (R04952, EC 2.3.1.179, 2.3.1.41). Catalysed by 3-oxoacyl-[acyl-carrier-protein] synthase I: fabB, K0J45_18075; 3-oxoacyl-[acyl-carrier-protein] synthase II: fabF, K0J45_18090.
Step 6: 3-Oxohexanoyl-[acp] => (3R)-3-Hydroxyhexanoyl-[acyl-carrier protein]. (3R)-3-Hydroxyhexanoyl-[acyl-carrier protein] + NADP+ <=> 3-Oxohexanoyl-[acp] + NADPH + H+ (R04953, EC 1.1.1.100). Catalysed by 3-oxoacyl-[acyl-carrier protein] reductase: fabG, K0J45_08495, K0J45_18085.
Step 7: (3R)-3-Hydroxyhexanoyl-[acyl-carrier protein] => trans-Hex-2-enoyl-[acp]. (3R)-3-Hydroxyhexanoyl-[acyl-carrier protein] <=> trans-Hex-2-enoyl-[acp] + H2O (R04954, EC 4.2.1.59). Catalysed by 3-hydroxyacyl-[acyl-carrier protein] dehydratase / trans-2-decenoyl-[acyl-carrier protein] isomerase: fabA; 3-hydroxyacyl-[acyl-carrier-protein] dehydratase: fabZ.
Step 8: trans-Hex-2-enoyl-[acp] => Hexanoyl-[acp]. Hexanoyl-[acp] + NAD+ <=> trans-Hex-2-enoyl-[acp] + NADH + H+ (R04955, EC 1.3.1.9). Catalysed by enoyl-[acyl-carrier protein] reductase / trans-2-enoyl-CoA reductase (NAD+): K0J45_12870.
Step 9: Hexanoyl-[acp] + Malonyl-[acyl-carrier protein] => 3-Oxooctanoyl-[acp]. Hexanoyl-[acp] + Malonyl-[acyl-carrier protein] <=> 3-Oxooctanoyl-[acp] + CO2 + Acyl-carrier protein (R04957, EC 2.3.1.179, 2.3.1.41). Catalysed by 3-oxoacyl-[acyl-carrier-protein] synthase I: fabB, K0J45_18075; 3-oxoacyl-[acyl-carrier-protein] synthase II: fabF, K0J45_18090.
Step 10: 3-Oxooctanoyl-[acp] => (3R)-3-Hydroxyoctanoyl-[acyl-carrier protein]. (3R)-3-Hydroxyoctanoyl-[acyl-carrier protein] + NADP+ <=> 3-Oxooctanoyl-[acp] + NADPH + H+ (R04536, EC 1.1.1.100). Catalysed by 3-oxoacyl-[acyl-carrier protein] reductase: fabG, K0J45_08495, K0J45_18085.
Step 11: (3R)-3-Hydroxyoctanoyl-[acyl-carrier protein] => trans-Oct-2-enoyl-[acp]. (3R)-3-Hydroxyoctanoyl-[acyl-carrier protein] <=> trans-Oct-2-enoyl-[acp] + H2O (R04537, EC 4.2.1.59). Catalysed by 3-hydroxyacyl-[acyl-carrier protein] dehydratase / trans-2-decenoyl-[acyl-carrier protein] isomerase: fabA; 3-hydroxyacyl-[acyl-carrier-protein] dehydratase: fabZ.
Step 12: trans-Oct-2-enoyl-[acp] => Octanoyl-[acp]. Octanoyl-[acp] + NAD+ <=> trans-Oct-2-enoyl-[acp] + NADH + H+ (R04958, EC 1.3.1.9). Catalysed by enoyl-[acyl-carrier protein] reductase / trans-2-enoyl-CoA reductase (NAD+): K0J45_12870.
Step 13: Octanoyl-[acp] + Malonyl-[acyl-carrier protein] => 3-Oxodecanoyl-[acp]. Octanoyl-[acp] + Malonyl-[acyl-carrier protein] <=> 3-Oxodecanoyl-[acp] + CO2 + Acyl-carrier protein (R04960, EC 2.3.1.179, 2.3.1.41). Catalysed by 3-oxoacyl-[acyl-carrier-protein] synthase I: fabB, K0J45_18075; 3-oxoacyl-[acyl-carrier-protein] synthase II: fabF, K0J45_18090.
Step 14: 3-Oxodecanoyl-[acp] => (3R)-3-Hydroxydecanoyl-[acyl-carrier protein]. (3R)-3-Hydroxydecanoyl-[acyl-carrier protein] + NADP+ <=> 3-Oxodecanoyl-[acp] + NADPH (R04534, EC 1.1.1.100). Catalysed by 3-oxoacyl-[acyl-carrier protein] reductase: fabG, K0J45_08495, K0J45_18085.
Step 15: (3R)-3-Hydroxydecanoyl-[acyl-carrier protein] => trans-Dec-2-enoyl-[acp]. (3R)-3-Hydroxydecanoyl-[acyl-carrier protein] <=> trans-Dec-2-enoyl-[acp] + H2O (R04535, EC 4.2.1.59). Catalysed by 3-hydroxyacyl-[acyl-carrier protein] dehydratase / trans-2-decenoyl-[acyl-carrier protein] isomerase: fabA; 3-hydroxyacyl-[acyl-carrier-protein] dehydratase: fabZ.
Step 16: trans-Dec-2-enoyl-[acp] => Decanoyl-[acp]. Decanoyl-[acp] + NAD+ <=> trans-Dec-2-enoyl-[acp] + NADH + H+ (R04961, EC 1.3.1.9). Catalysed by enoyl-[acyl-carrier protein] reductase / trans-2-enoyl-CoA reductase (NAD+): K0J45_12870.
Step 17: Decanoyl-[acp] + Malonyl-[acyl-carrier protein] => 3-Oxododecanoyl-[acp]. Decanoyl-[acp] + Malonyl-[acyl-carrier protein] <=> 3-Oxododecanoyl-[acp] + CO2 + Acyl-carrier protein (R04963, EC 2.3.1.179, 2.3.1.41). Catalysed by 3-oxoacyl-[acyl-carrier-protein] synthase I: fabB, K0J45_18075; 3-oxoacyl-[acyl-carrier-protein] synthase II: fabF, K0J45_18090.
Step 18: 3-Oxododecanoyl-[acp] => (3R)-3-Hydroxydodecanoyl-[acyl-carrier protein]. (3R)-3-Hydroxydodecanoyl-[acyl-carrier protein] + NADP+ <=> 3-Oxododecanoyl-[acp] + NADPH + H+ (R04964, EC 1.1.1.100). Catalysed by 3-oxoacyl-[acyl-carrier protein] reductase: fabG, K0J45_08495, K0J45_18085.
Step 19: (3R)-3-Hydroxydodecanoyl-[acyl-carrier protein] => trans-Dodec-2-enoyl-[acp]. (3R)-3-Hydroxydodecanoyl-[acyl-carrier protein] <=> trans-Dodec-2-enoyl-[acp] + H2O (R04965, EC 4.2.1.59). Catalysed by 3-hydroxyacyl-[acyl-carrier protein] dehydratase / trans-2-decenoyl-[acyl-carrier protein] isomerase: fabA; 3-hydroxyacyl-[acyl-carrier-protein] dehydratase: fabZ.
Step 20: trans-Dodec-2-enoyl-[acp] => Dodecanoyl-[acyl-carrier protein]. Dodecanoyl-[acyl-carrier protein] + NAD+ <=> trans-Dodec-2-enoyl-[acp] + NADH + H+ (R04724, EC 1.3.1.9). Catalysed by enoyl-[acyl-carrier protein] reductase / trans-2-enoyl-CoA reductase (NAD+): K0J45_12870.
Step 21: Dodecanoyl-[acyl-carrier protein] + Malonyl-[acyl-carrier protein] => 3-Oxotetradecanoyl-[acp]. Dodecanoyl-[acyl-carrier protein] + Malonyl-[acyl-carrier protein] <=> 3-Oxotetradecanoyl-[acp] + CO2 + Acyl-carrier protein (R04726, EC 2.3.1.179, 2.3.1.41). Catalysed by 3-oxoacyl-[acyl-carrier-protein] synthase I: fabB, K0J45_18075; 3-oxoacyl-[acyl-carrier-protein] synthase II: fabF, K0J45_18090.
Step 22: 3-Oxotetradecanoyl-[acp] => (3R)-3-Hydroxytetradecanoyl-[acyl-carrier protein]. (3R)-3-Hydroxytetradecanoyl-[acyl-carrier protein] + NADP+ <=> 3-Oxotetradecanoyl-[acp] + NADPH + H+ (R04566, EC 1.1.1.100). Catalysed by 3-oxoacyl-[acyl-carrier protein] reductase: fabG, K0J45_08495, K0J45_18085.
Step 23: (3R)-3-Hydroxytetradecanoyl-[acyl-carrier protein] => trans-Tetradec-2-enoyl-[acp]. (3R)-3-Hydroxytetradecanoyl-[acyl-carrier protein] <=> trans-Tetradec-2-enoyl-[acp] + H2O (R04568, EC 4.2.1.59). Catalysed by 3-hydroxyacyl-[acyl-carrier protein] dehydratase / trans-2-decenoyl-[acyl-carrier protein] isomerase: fabA; 3-hydroxyacyl-[acyl-carrier-protein] dehydratase: fabZ.
Step 24: trans-Tetradec-2-enoyl-[acp] => Tetradecanoyl-[acp]. Tetradecanoyl-[acp] + NAD+ <=> trans-Tetradec-2-enoyl-[acp] + NADH + H+ (R04966, EC 1.3.1.9). Catalysed by enoyl-[acyl-carrier protein] reductase / trans-2-enoyl-CoA reductase (NAD+): K0J45_12870.
Step 25: Tetradecanoyl-[acp] + Malonyl-[acyl-carrier protein] => 3-Oxohexadecanoyl-[acp]. Tetradecanoyl-[acp] + Malonyl-[acyl-carrier protein] <=> 3-Oxohexadecanoyl-[acp] + CO2 + Acyl-carrier protein (R04968, EC 2.3.1.179, 2.3.1.41). Catalysed by 3-oxoacyl-[acyl-carrier-protein] synthase I: fabB, K0J45_18075; 3-oxoacyl-[acyl-carrier-protein] synthase II: fabF, K0J45_18090.
Step 26: 3-Oxohexadecanoyl-[acp] => (3R)-3-Hydroxypalmitoyl-[acyl-carrier protein]. (3R)-3-Hydroxypalmitoyl-[acyl-carrier protein] + NADP+ <=> 3-Oxohexadecanoyl-[acp] + NADPH + H+ (R04543, EC 1.1.1.100). Catalysed by 3-oxoacyl-[acyl-carrier protein] reductase: fabG, K0J45_08495, K0J45_18085.
Step 27: (3R)-3-Hydroxypalmitoyl-[acyl-carrier protein] => trans-Hexadec-2-enoyl-[acp]. (3R)-3-Hydroxypalmitoyl-[acyl-carrier protein] <=> trans-Hexadec-2-enoyl-[acp] + H2O (R04544, EC 4.2.1.59). Catalysed by 3-hydroxyacyl-[acyl-carrier protein] dehydratase / trans-2-decenoyl-[acyl-carrier protein] isomerase: fabA; 3-hydroxyacyl-[acyl-carrier-protein] dehydratase: fabZ.
Step 28: trans-Hexadec-2-enoyl-[acp] => Hexadecanoyl-[acp]. Hexadecanoyl-[acp] + NAD+ <=> trans-Hexadec-2-enoyl-[acp] + NADH + H+ (R04969, EC 1.3.1.9). Catalysed by enoyl-[acyl-carrier protein] reductase / trans-2-enoyl-CoA reductase (NAD+): K0J45_12870.

## Reaction sequence 2
Step 1: Palmitoyl-CoA => trans-Hexadec-2-enoyl-CoA. Palmitoyl-CoA + FAD <=> trans-Hexadec-2-enoyl-CoA + FADH2 (R01279, EC 1.3.8.7, 1.3.99.-). Catalysed by acyl-CoA dehydrogenase: K0J45_14675; acyl-CoA dehydrogenase: K0J45_10465, fadE (K0J45_10790).
Step 2: trans-Hexadec-2-enoyl-CoA <=> (S)-3-Hydroxyhexadecanoyl-CoA. (S)-3-Hydroxyhexadecanoyl-CoA <=> trans-Hexadec-2-enoyl-CoA + H2O (R04738, EC 4.2.1.17). Catalysed by 3-hydroxyacyl-CoA dehydrogenase / enoyl-CoA hydratase / 3-hydroxybutyryl-CoA epimerase: fadJ (K0J45_12475); 3-hydroxyacyl-CoA dehydrogenase / enoyl-CoA hydratase / 3-hydroxybutyryl-CoA epimerase / enoyl-CoA isomerase: fadB (K0J45_00095).
Step 3: (S)-3-Hydroxyhexadecanoyl-CoA <=> 3-Oxopalmitoyl-CoA. (S)-3-Hydroxyhexadecanoyl-CoA + NAD+ <=> 3-Oxopalmitoyl-CoA + NADH + H+ (R04737, EC 1.1.1.35). Catalysed by 3-hydroxyacyl-CoA dehydrogenase / enoyl-CoA hydratase / 3-hydroxybutyryl-CoA epimerase: fadJ; 3-hydroxyacyl-CoA dehydrogenase / enoyl-CoA hydratase / 3-hydroxybutyryl-CoA epimerase / enoyl-CoA isomerase: fadB; 3-hydroxyacyl-CoA dehydrogenase: K0J45_14695.
Step 4: 3-Oxopalmitoyl-CoA <=> Tetradecanoyl-CoA + Acetyl-CoA. Tetradecanoyl-CoA + Acetyl-CoA <=> CoA + 3-Oxopalmitoyl-CoA (R03991, EC 2.3.1.16). Catalysed by acetyl-CoA acyltransferase: fadA (K0J45_00090), fadI (K0J45_12480), K0J45_14665.
Step 5: Tetradecanoyl-CoA => trans-Tetradec-2-enoyl-CoA. Tetradecanoyl-CoA + FAD <=> trans-Tetradec-2-enoyl-CoA + FADH2 (R03990, EC 1.3.8.7, 1.3.99.-). Catalysed by acyl-CoA dehydrogenase: K0J45_14675; acyl-CoA dehydrogenase: K0J45_10465, fadE.
Step 6: trans-Tetradec-2-enoyl-CoA <=> (S)-3-Hydroxytetradecanoyl-CoA. (S)-3-Hydroxytetradecanoyl-CoA <=> trans-Tetradec-2-enoyl-CoA + H2O (R04740, EC 4.2.1.17). Catalysed by 3-hydroxyacyl-CoA dehydrogenase / enoyl-CoA hydratase / 3-hydroxybutyryl-CoA epimerase: fadJ; 3-hydroxyacyl-CoA dehydrogenase / enoyl-CoA hydratase / 3-hydroxybutyryl-CoA epimerase / enoyl-CoA isomerase: fadB.
Step 7: (S)-3-Hydroxytetradecanoyl-CoA <=> 3-Oxotetradecanoyl-CoA. (S)-3-Hydroxytetradecanoyl-CoA + NAD+ <=> 3-Oxotetradecanoyl-CoA + NADH (R04739, EC 1.1.1.35). Catalysed by 3-hydroxyacyl-CoA dehydrogenase / enoyl-CoA hydratase / 3-hydroxybutyryl-CoA epimerase: fadJ; 3-hydroxyacyl-CoA dehydrogenase / enoyl-CoA hydratase / 3-hydroxybutyryl-CoA epimerase / enoyl-CoA isomerase: fadB; 3-hydroxyacyl-CoA dehydrogenase: K0J45_14695.
Step 8: 3-Oxotetradecanoyl-CoA <=> Lauroyl-CoA + Acetyl-CoA. Lauroyl-CoA + Acetyl-CoA <=> CoA + 3-Oxotetradecanoyl-CoA (R03858, EC 2.3.1.16). Catalysed by acetyl-CoA acyltransferase: fadA, fadI, K0J45_14665.
Step 9: Lauroyl-CoA => 2-trans-Dodecenoyl-CoA. Lauroyl-CoA + FAD <=> 2-trans-Dodecenoyl-CoA + FADH2 (R03857, EC 1.3.8.7, 1.3.99.-). Catalysed by acyl-CoA dehydrogenase: K0J45_14675; acyl-CoA dehydrogenase: K0J45_10465, fadE.
Step 10: 2-trans-Dodecenoyl-CoA <=> (S)-3-Hydroxydodecanoyl-CoA. (S)-3-Hydroxydodecanoyl-CoA <=> 2-trans-Dodecenoyl-CoA + H2O (R04170, EC 4.2.1.17). Catalysed by 3-hydroxyacyl-CoA dehydrogenase / enoyl-CoA hydratase / 3-hydroxybutyryl-CoA epimerase: fadJ; 3-hydroxyacyl-CoA dehydrogenase / enoyl-CoA hydratase / 3-hydroxybutyryl-CoA epimerase / enoyl-CoA isomerase: fadB.
Step 11: (S)-3-Hydroxydodecanoyl-CoA <=> 3-Oxododecanoyl-CoA. (S)-3-Hydroxydodecanoyl-CoA + NAD+ <=> 3-Oxododecanoyl-CoA + NADH + H+ (R04741, EC 1.1.1.35). Catalysed by 3-hydroxyacyl-CoA dehydrogenase / enoyl-CoA hydratase / 3-hydroxybutyryl-CoA epimerase: fadJ; 3-hydroxyacyl-CoA dehydrogenase / enoyl-CoA hydratase / 3-hydroxybutyryl-CoA epimerase / enoyl-CoA isomerase: fadB; 3-hydroxyacyl-CoA dehydrogenase: K0J45_14695.
Step 12: 3-Oxododecanoyl-CoA <=> Decanoyl-CoA + Acetyl-CoA. Decanoyl-CoA + Acetyl-CoA <=> CoA + 3-Oxododecanoyl-CoA (R04742, EC 2.3.1.16). Catalysed by acetyl-CoA acyltransferase: fadA, fadI, K0J45_14665.
Step 13: Decanoyl-CoA => trans-Dec-2-enoyl-CoA. Decanoyl-CoA + FAD <=> trans-Dec-2-enoyl-CoA + FADH2 (R04754, EC 1.3.8.7, 1.3.99.-). Catalysed by acyl-CoA dehydrogenase: K0J45_14675; acyl-CoA dehydrogenase: K0J45_10465, fadE.
Step 14: trans-Dec-2-enoyl-CoA <=> (S)-Hydroxydecanoyl-CoA. (S)-Hydroxydecanoyl-CoA <=> trans-Dec-2-enoyl-CoA + H2O (R04744, EC 4.2.1.17). Catalysed by 3-hydroxyacyl-CoA dehydrogenase / enoyl-CoA hydratase / 3-hydroxybutyryl-CoA epimerase: fadJ; 3-hydroxyacyl-CoA dehydrogenase / enoyl-CoA hydratase / 3-hydroxybutyryl-CoA epimerase / enoyl-CoA isomerase: fadB.
Step 15: (S)-Hydroxydecanoyl-CoA <=> 3-Oxodecanoyl-CoA. (S)-Hydroxydecanoyl-CoA + NAD+ <=> 3-Oxodecanoyl-CoA + NADH + H+ (R04743, EC 1.1.1.35). Catalysed by 3-hydroxyacyl-CoA dehydrogenase: K0J45_14695.
Step 16: 3-Oxodecanoyl-CoA <=> Octanoyl-CoA + Acetyl-CoA. Octanoyl-CoA + Acetyl-CoA <=> CoA + 3-Oxodecanoyl-CoA (R03778, EC 2.3.1.16). Catalysed by acetyl-CoA acyltransferase: fadA, fadI, K0J45_14665.
Step 17: Octanoyl-CoA => trans-Oct-2-enoyl-CoA. Octanoyl-CoA + FAD <=> trans-Oct-2-enoyl-CoA + FADH2 (R03777, EC 1.3.8.7, 1.3.99.-). Catalysed by acyl-CoA dehydrogenase: K0J45_14675; acyl-CoA dehydrogenase: K0J45_10465, fadE.
Step 18: trans-Oct-2-enoyl-CoA <=> (S)-3-Hydroxyoctanoyl-CoA. (S)-3-Hydroxyoctanoyl-CoA <=> trans-Oct-2-enoyl-CoA + H2O (R04746, EC 4.2.1.17). Catalysed by 3-hydroxyacyl-CoA dehydrogenase / enoyl-CoA hydratase / 3-hydroxybutyryl-CoA epimerase: fadJ; 3-hydroxyacyl-CoA dehydrogenase / enoyl-CoA hydratase / 3-hydroxybutyryl-CoA epimerase / enoyl-CoA isomerase: fadB.
Step 19: (S)-3-Hydroxyoctanoyl-CoA <=> 3-Oxooctanoyl-CoA. (S)-3-Hydroxyoctanoyl-CoA + NAD+ <=> 3-Oxooctanoyl-CoA + NADH + H+ (R04745, EC 1.1.1.35). Catalysed by 3-hydroxyacyl-CoA dehydrogenase / enoyl-CoA hydratase / 3-hydroxybutyryl-CoA epimerase: fadJ; 3-hydroxyacyl-CoA dehydrogenase / enoyl-CoA hydratase / 3-hydroxybutyryl-CoA epimerase / enoyl-CoA isomerase: fadB; 3-hydroxyacyl-CoA dehydrogenase: K0J45_14695.
Step 20: 3-Oxooctanoyl-CoA <=> Hexanoyl-CoA + Acetyl-CoA. Hexanoyl-CoA + Acetyl-CoA <=> CoA + 3-Oxooctanoyl-CoA (R04747, EC 2.3.1.16). Catalysed by acetyl-CoA acyltransferase: fadA, fadI, K0J45_14665.
Step 21: Hexanoyl-CoA => trans-Hex-2-enoyl-CoA. Hexanoyl-CoA + FAD <=> trans-Hex-2-enoyl-CoA + FADH2 (R04751, EC 1.3.8.7, 1.3.99.-). Catalysed by acyl-CoA dehydrogenase: K0J45_14675; acyl-CoA dehydrogenase: K0J45_10465, fadE.
Step 22: trans-Hex-2-enoyl-CoA <=> (S)-Hydroxyhexanoyl-CoA. (S)-Hydroxyhexanoyl-CoA <=> trans-Hex-2-enoyl-CoA + H2O (R04749, EC 4.2.1.17). Catalysed by 3-hydroxyacyl-CoA dehydrogenase / enoyl-CoA hydratase / 3-hydroxybutyryl-CoA epimerase: fadJ; 3-hydroxyacyl-CoA dehydrogenase / enoyl-CoA hydratase / 3-hydroxybutyryl-CoA epimerase / enoyl-CoA isomerase: fadB.
Step 23: (S)-Hydroxyhexanoyl-CoA <=> 3-Oxohexanoyl-CoA. (S)-Hydroxyhexanoyl-CoA + NAD+ <=> 3-Oxohexanoyl-CoA + NADH + H+ (R04748, EC 1.1.1.35). Catalysed by 3-hydroxyacyl-CoA dehydrogenase / enoyl-CoA hydratase / 3-hydroxybutyryl-CoA epimerase: fadJ; 3-hydroxyacyl-CoA dehydrogenase / enoyl-CoA hydratase / 3-hydroxybutyryl-CoA epimerase / enoyl-CoA isomerase: fadB; 3-hydroxyacyl-CoA dehydrogenase: K0J45_14695.
Step 24: 3-Oxohexanoyl-CoA <=> Butanoyl-CoA + Acetyl-CoA. Acetyl-CoA + Butanoyl-CoA <=> CoA + 3-Oxohexanoyl-CoA (R01177, EC 2.3.1.16, 2.3.1.9). Catalysed by acetyl-CoA C-acetyltransferase: K0J45_08465; acetyl-CoA acyltransferase: fadA, fadI, K0J45_14665.
Step 25: Butanoyl-CoA <=> Crotonoyl-CoA. Butanoyl-CoA + FAD <=> FADH2 + Crotonoyl-CoA (R01175, EC 1.3.8.7, 1.3.99.-). Catalysed by acyl-CoA dehydrogenase: K0J45_14675; acyl-CoA dehydrogenase: K0J45_10465, fadE.
Step 26: Crotonoyl-CoA <=> (S)-3-Hydroxybutanoyl-CoA. (S)-3-Hydroxybutanoyl-CoA <=> Crotonoyl-CoA + H2O (R03026, EC 4.2.1.17). Catalysed by 3-hydroxyacyl-CoA dehydrogenase / enoyl-CoA hydratase / 3-hydroxybutyryl-CoA epimerase: fadJ; 3-hydroxyacyl-CoA dehydrogenase / enoyl-CoA hydratase / 3-hydroxybutyryl-CoA epimerase / enoyl-CoA isomerase: fadB.
Step 27: (S)-3-Hydroxybutanoyl-CoA <=> Acetoacetyl-CoA. (S)-3-Hydroxybutanoyl-CoA + NAD+ <=> Acetoacetyl-CoA + NADH + H+ (R01975, EC 1.1.1.35). Catalysed by 3-hydroxyacyl-CoA dehydrogenase / enoyl-CoA hydratase / 3-hydroxybutyryl-CoA epimerase: fadJ; 3-hydroxyacyl-CoA dehydrogenase / enoyl-CoA hydratase / 3-hydroxybutyryl-CoA epimerase / enoyl-CoA isomerase: fadB; 3-hydroxyacyl-CoA dehydrogenase: K0J45_14695.
Step 28: Acetoacetyl-CoA <=> Acetyl-CoA. 2 Acetyl-CoA <=> CoA + Acetoacetyl-CoA (R00238, EC 2.3.1.16, 2.3.1.9). Catalysed by acetyl-CoA C-acetyltransferase: K0J45_08465; acetyl-CoA acyltransferase: fadA, fadI, K0J45_14665.

## Reaction sequence 3 (genes listed for only part of it)
Step 1: Acetyl-CoA => Malonyl-CoA. ATP + Acetyl-CoA + HCO3- <=> ADP + Orthophosphate + Malonyl-CoA (R00742, EC 6.4.1.2). Catalysed by acetyl-CoA carboxylase, biotin carboxylase subunit: accC (K0J45_17230); acetyl-CoA carboxylase biotin carboxyl carrier protein: accB (K0J45_17225).
Step 2: Malonyl-CoA => Malonyl-[acyl-carrier protein]. Malonyl-CoA + Acyl-carrier protein <=> CoA + Malonyl-[acyl-carrier protein] (R01626, EC 2.3.1.39). Catalysed by [acyl-carrier-protein] S-malonyltransferase: fabD (K0J45_08135).
Step 3: From the substrate of step 1: Acetyl-CoA => Acetyl-[acyl-carrier protein]. Reaction R01624. No gene is listed for this step.
Step 4: Acetyl-[acyl-carrier protein] + Malonyl-[acyl-carrier protein] => Acetoacetyl-[acp]. Reaction R04355 (fabB, K0J45_18075, fabF, K0J45_18090), as in step 1 of reaction sequence 1.
Alternative to steps 3-4: Acetyl-CoA + Malonyl-[acyl-carrier protein] => Acetoacetyl-[acp]. Acetyl-CoA + Malonyl-[acyl-carrier protein] <=> Acetoacetyl-[acp] + CoA + CO2 (R10707, EC 2.3.1.180). Catalysed by 3-oxoacyl-[acyl-carrier-protein] synthase III: K0J45_06930, K0J45_08130, K0J45_12185.

## Further reactions
Hexadecanoic acid => Palmitoyl-CoA. ATP + Hexadecanoic acid + CoA <=> AMP + Palmitoyl-CoA + Diphosphate (R01280, EC 6.2.1.3). Catalysed by long-chain-fatty-acid---CoA ligase: fadD (K0J45_11200), K0J45_13420, K0J45_14705, K0J45_15840, K0J45_19345.
Hexadecanoyl-[acp] => 3-Oxostearoyl-[acp]. Hexadecanoyl-[acp] + Malonyl-[acyl-carrier protein] <=> 3-Oxostearoyl-[acp] + Acyl-carrier protein + CO2 (R07762, EC 2.3.1.179, 2.3.1.41). Catalysed by 3-oxoacyl-[acyl-carrier-protein] synthase I: fabB, K0J45_18075; 3-oxoacyl-[acyl-carrier-protein] synthase II: fabF, K0J45_18090.
3-Oxostearoyl-[acp] => (3R)-3-Hydroxyoctadecanoyl-[acyl-carrier protein]. 3-Oxostearoyl-[acp] + NADPH + H+ <=> (3R)-3-Hydroxyoctadecanoyl-[acyl-carrier protein] + NADP+ (R07763, EC 1.1.1.100). Catalysed by 3-oxoacyl-[acyl-carrier protein] reductase: fabG, K0J45_08495, K0J45_18085.
(3R)-3-Hydroxyoctadecanoyl-[acyl-carrier protein] => (2E)-Octadecenoyl-[acp]. (3R)-3-Hydroxyoctadecanoyl-[acyl-carrier protein] <=> (2E)-Octadecenoyl-[acp] + H2O (R07764, EC 2.3.1.-, 4.2.1.-). Catalysed by 3-hydroxyacyl-[acyl-carrier-protein] dehydratase: fabZ.
Links Stearoyl-CoA and Oleoyl-CoA. Stearoyl-CoA + 2 Ferrocytochrome b5 + Oxygen + 2 H+ <=> Oleoyl-CoA + 2 Ferricytochrome b5 + 2 H2O (R02222, EC 1.14.19.1). Catalysed by stearoyl-CoA desaturase (Delta-9 desaturase): K0J45_00680.

The pathway described above: Fatty acid metabolism - Shewanella alkalitolerans
KEGG pathway shns01212
Class: Pathway map

## Modules complete in this genome
beta-Oxidation, acyl-CoA synthesis (M00086)
Fatty acid biosynthesis, elongation (M00083)
beta-Oxidation (M00087)
